EMBL GEMs Brachyspira pilosicoli P43 6 78: Nucleotide Salvage Pathway
Organism: Brachyspira pilosicoli P43 6 78
64 reactions and 34 genes.
The model file names no subsystems; reactions are grouped by the subsystem or pathway that their identifiers have in BiGG, VMH, KEGG or MetaCyc, so a group may be only a fragment of its pathway.

reaction | equation | compartment | EC | gene rule | PMID
ADK1: Adenylate kinase | AMP + ATP <-> 2 ADP | cytosol | 2.7.4.3 | WP_014933148.1 | -
ADK3: Adentylate kinase (GTP) | AMP + GTP <-> ADP + GDP | cytosol | 2.7.4.4 | WP_013245205.1 or WP_014933148.1 | -
ADPRDP: ADPribose diphosphatase | ADPribose + H2O -> AMP + 2 H+ + Alpha-D-Ribose 5-phosphate | cytosol | 3.6.1.13 | WP_013243604.1 | -
AP4AS: Ap4A synthetase | 2 ATP + H+ -> P1,P4-Bis(5'-adenosyl) tetraphosphate + Diphosphate | cytosol | 2.7.7 | WP_015274115.1 | -
AP4AH: Ap4A hydrolase | P1,P4-Bis(5'-adenosyl) tetraphosphate + H2O -> 2 ADP + 2 H+ | cytosol | 3.6.1.41 | - | -
ATPHs: ATP amine hydrolysis (spontaneous) | ATP + H+ + H2O -> ITP + Ammonium | cytosol | 3.5.4.18 | none (spontaneous) | -
ADK4: Adentylate kinase (ITP) | AMP + ITP <-> ADP + IDP | cytosol | - | WP_014933148.1 | -
NTPP9: Nucleoside triphosphate pyrophosphorylase (itp) | H2O + ITP -> H+ + IMP + Diphosphate | cytosol | 3.6.1.8 | WP_013245254.1 | -
NTD11: 5'-nucleotidase (IMP) | H2O + IMP -> Inosine + Phosphate | cytosol | 3.1.3.5 | WP_015273810.1 | -
PUNP5: Purine-nucleoside phosphorylase (Inosine) | Inosine + Phosphate <-> Hypoxanthine + Alpha-D-Ribose 1-phosphate | cytosol | 2.4.2.15 | - | -
HXAND: Hypoxanthine dehydrogenase | H2O + Hypoxanthine + Nicotinamide adenine dinucleotide -> H+ + Nicotinamide adenine dinucleotide - reduced + Xanthine | cytosol | 1.17.1.4 | WP_015274956.1 or (WP_013243672.1 and WP_015274952.1 and WP_015274953.1) | -
PUNP7: Purine-nucleoside phosphorylase (Xanthosine) | Phosphate + Xanthosine <-> Alpha-D-Ribose 1-phosphate + Xanthine | cytosol | 2.4.2.1 | - | -
PUNP1: Purine-nucleoside phosphorylase (Adenosine) | Adenosine + Phosphate <-> Adenine + Alpha-D-Ribose 1-phosphate | cytosol | 2.4.2.1 | WP_013245134.1 | -
ADD: Adenine deaminase | Adenine + H+ + H2O -> Hypoxanthine + Ammonium | cytosol | 3.5.4.2 | WP_015274442.1 | -
HXPRT: Hypoxanthine phosphoribosyltransferase (Hypoxanthine) | Hypoxanthine + 5-Phospho-alpha-D-ribose 1-diphosphate -> IMP + Diphosphate | cytosol | 2.4.2.8 | WP_013243987.1 or WP_014932559.1 | -
ADPT: Adenine phosphoribosyltransferase | Adenine + 5-Phospho-alpha-D-ribose 1-diphosphate -> AMP + Diphosphate | cytosol | 2.4.2.8 | WP_013243764.1 | -
PUNP2: Purine-nucleoside phosphorylase (Deoxyadenosine) | Deoxyadenosine + Phosphate <-> 2-Deoxy-D-ribose 1-phosphate + Adenine | cytosol | 2.4.2.1 | WP_013245134.1 | -
DURIPP: Deoxyuridine phosphorylase | Deoxyuridine + Phosphate <-> 2-Deoxy-D-ribose 1-phosphate + Uracil | cytosol | 2.4.2.4 | WP_013245134.1 | -
PUNP4: Purine-nucleoside phosphorylase (Deoxyguanosine) | Deoxyguanosine + Phosphate <-> 2-Deoxy-D-ribose 1-phosphate + Guanine | cytosol | 2.4.2.4 | - | -
GUAPRT: Guanine phosphoribosyltransferase | Guanine + 5-Phospho-alpha-D-ribose 1-diphosphate -> GMP + Diphosphate | cytosol | 2.4.2.8 | WP_013243764.1 or WP_013243987.1 or WP_014932559.1 | -
GK1: Guanylate kinase (GMP:ATP) | ATP + GMP <-> ADP + GDP | cytosol | 2.7.4.8 | WP_013245205.1 | -
NTD9: 5'-nucleotidase (GMP) | GMP + H2O -> Guanosine + Phosphate | cytosol | 3.1.3.5 | WP_015273810.1 | -
GSNK: Guanosine kinase | ATP + Guanosine -> ADP + GMP + H+ | cytosol | 2.7.1.73 | - | -
PYNP2r: Pyrimidine-nucleoside phosphorylase (uracil) | Phosphate + Uridine <-> Alpha-D-Ribose 1-phosphate + Uracil | cytosol | 2.4.2.3 | WP_014935479.1 or WP_015274429.1 | -
UPPRT: Uracil phosphoribosyltransferase | 5-Phospho-alpha-D-ribose 1-diphosphate + Uracil -> Diphosphate + UMP | cytosol | 2.4.2.9 | WP_013244576.1 | -
NTD2: 5'-nucleotidase (UMP) | H2O + UMP -> Phosphate + Uridine | cytosol | 3.1.3.5 | WP_015273810.1 | -
UMPK: UMP kinase | ATP + UMP <-> ADP + UDP | cytosol | 2.7.4.4 | WP_013243531.1 | -
XAND: Xanthine dehydrogenase | H2O + Nicotinamide adenine dinucleotide + Xanthine -> H+ + Nicotinamide adenine dinucleotide - reduced + Urate | cytosol | 1.17.1.4 | WP_015274956.1 or (WP_013243672.1 and WP_015274952.1 and WP_015274953.1) | -
XPPT: Xanthine phosphoribosyltransferase | 5-Phospho-alpha-D-ribose 1-diphosphate + Xanthine -> Diphosphate + Xanthosine 5'-phosphate | cytosol | 2.4.2.8 | WP_014932559.1 | -
NTD10: 5'-nucleotidase (XMP) | H2O + Xanthosine 5'-phosphate -> Phosphate + Xanthosine | cytosol | 3.1.3.5 | WP_015273810.1 | -
CYTK1: Cytidylate kinase (CMP) | ATP + CMP <-> ADP + CDP | cytosol | 2.7.4.25 | - | -
PYK4: Pyruvate kinase(4) | CDP + H+ + Phosphoenolpyruvate -> CTP + Pyruvate | cytosol | 2.7.1.40 | WP_013243490.1 | -
RNDR3: Ribonucleoside-diphosphate reductase (CDP) | CDP + Reduced thioredoxin -> DCDP + H2O + Oxidized thioredoxin | cytosol | 1.17.4.1 | WP_013244569.1 or (WP_013243466.1 and WP_013243467.1) | -
NDPK7: Nucleoside-diphosphate kinase (ATP:dCDP) | ATP + DCDP <-> ADP + DCTP | cytosol | 2.7.4.6 | - | -
DCTPD: DCTP deaminase | DCTP + H+ + H2O -> DUTP + Ammonium | cytosol | 3.5.4.13 | WP_013244920.1 | -
DUTPDP: DUTP diphosphatase | DUTP + H2O -> DUMP + H+ + Diphosphate | cytosol | 3.6.1.23 | WP_014933246.1 | -
NTD1: 5'-nucleotidase (dUMP) | DUMP + H2O -> Deoxyuridine + Phosphate | cytosol | 3.1.3.89 | WP_015273810.1 | -
TMDS: Thymidylate synthase | DUMP + 5,10-Methylenetetrahydrofolate -> 7,8-Dihydrofolate + DTMP | cytosol | 2.1.1.45 | WP_013245130.1 or WP_015273956.1 | -
DTMPK: DTMP kinase | ATP + DTMP <-> ADP + DTDP | cytosol | 2.7.4.9 | WP_013244884.1 | -
NDPK4: Nucleoside-diphosphate kinase (ATP:dTDP) | ATP + DTDP <-> ADP + DTTP | cytosol | 2.7.4.6 | - | -
NTD5: 5'-nucleotidase (dTMP) | DTMP + H2O -> Phosphate + Thymidine | cytosol | 3.1.3.89 | WP_015273810.1 | -
TMDK1: Thymidine kinase (ATP:thymidine) | ATP + Thymidine -> ADP + DTMP + H+ | cytosol | 2.7.1.21 | WP_013244884.1 | -
URIDK2r: Uridylate kinase (dUMP) | ATP + DUMP <-> ADP + DUDP | cytosol | 2.7.4.9 | WP_013243531.1 | -
DADK: Deoxyadenylate kinase | ATP + DAMP <-> ADP + DADP | cytosol | 2.7.4.3 | WP_013243757.1 or WP_014933148.1 | -
DGK1: Deoxyguanylate kinase (dGMP:ATP) | ATP + DGMP <-> ADP + DGDP | cytosol | 2.7.4.8 | WP_013245205.1 | -
NDPK5: Nucleoside-diphosphate kinase (ATP:dGDP) | ATP + DGDP <-> ADP + DGTP | cytosol | 2.7.4.6 | - | -
NTPTP1: Nucleoside triphosphate tripolyhydrolase | DGTP + H2O -> Deoxyguanosine + Inorganic triphosphate | cytosol | 3.1.5.1 | WP_013243640.1 or WP_015274746.1 or WP_081586591.1 | -
DGUNC: Diguanylate cyclase | 2 GTP -> 2 Diphosphate + Cyclic diguanosine monophosphate | cytosol | - | WP_015274169.1 | -
GTPHs: GTP amine hydrolysis (spontaneous) | GTP + H+ + H2O -> Ammonium + XTP | cytosol | - | none (spontaneous) | -
NTPP11: Nucleoside triphosphate pyrophosphorylase (xtp) | H2O + XTP -> H+ + Diphosphate + Xanthosine 5'-phosphate | cytosol | 3.6.1.66 | WP_013245254.1 | -
LDGUNPD: Linear diguanylate phosphodiesterase | H2O + 5-Phosphoguanylyl(3->5)guanosine -> 2 GMP + H+ | cytosol | - | - | -
NNATr: Nicotinate-nucleotide adenylyltransferase | ATP + H+ + Nicotinate D-ribonucleotide <-> Deamino-NAD+ + Diphosphate | cytosol | 2.7.7.18 | WP_015274051.1 | -
NTD3: 5'-nucleotidase (dCMP) | DCMP + H2O -> Deoxycytidine + Phosphate | cytosol | 3.1.3.89 | WP_015273810.1 | -
NTD4: 5'-nucleotidase (CMP) | CMP + H2O -> Cytidine + Phosphate | cytosol | 3.1.3.91 | WP_015273810.1 | -
CYTD: Cytidine deaminase | Cytidine + H+ + H2O -> Ammonium + Uridine | cytosol | 3.5.4.5 | - | -
NTD6: 5'-nucleotidase (dAMP) | DAMP + H2O -> Deoxyadenosine + Phosphate | cytosol | 3.1.3.89 | WP_015273810.1 | -
NTD7: 5'-nucleotidase (AMP) | AMP + H2O -> Adenosine + Phosphate | cytosol | 3.1.3.5 | WP_015273810.1 | -
NTD8: 5'-nucleotidase (dGMP) | DGMP + H2O -> Deoxyguanosine + Phosphate | cytosol | 3.1.3.89 | WP_015273810.1 | -
NTPTP2: Nucleoside triphosphate tripolyhydrolase | GTP + H2O -> Guanosine + Inorganic triphosphate | cytosol | - | WP_081586591.1 | -
PYK2: Pyruvate kinase(2) | H+ + Phosphoenolpyruvate + UDP -> Pyruvate + UTP | cytosol | 2.7.1.40 | WP_013243490.1 | -
PYK3: Pyruvate kinase(3) | GDP + H+ + Phosphoenolpyruvate -> GTP + Pyruvate | cytosol | 2.7.1.40 | WP_013243490.1 | -
RNDR1: Ribonucleoside-diphosphate reductase (ADP) | ADP + Reduced thioredoxin -> DADP + H2O + Oxidized thioredoxin | cytosol | 1.17.4.1 | WP_013244569.1 or (WP_013243466.1 and WP_013243467.1) | -
RNDR2: Ribonucleoside-diphosphate reductase (GDP) | GDP + Reduced thioredoxin -> DGDP + H2O + Oxidized thioredoxin | cytosol | 1.17.4.1 | WP_013244569.1 or (WP_013243466.1 and WP_013243467.1) | -
RNDR4: Ribonucleoside-diphosphate reductase (UDP) | Reduced thioredoxin + UDP -> DUDP + H2O + Oxidized thioredoxin | cytosol | 1.17.4.1 | WP_013244569.1 or (WP_013243466.1 and WP_013243467.1) | -

Genes: WP_015274442.1, WP_014933148.1, WP_013245205.1, WP_013243604.1, WP_013243764.1, WP_015274115.1, WP_013243757.1, WP_013244920.1, WP_015274169.1, WP_013244884.1, WP_013245134.1, WP_014933246.1, WP_013243987.1, WP_014932559.1, WP_015274956.1, WP_013243672.1, WP_015274952.1, WP_015274953.1, WP_015274051.1, WP_015273810.1, WP_013245254.1, WP_013243640.1, WP_015274746.1, WP_081586591.1, WP_013243490.1, WP_014935479.1, WP_015274429.1, WP_013244569.1, WP_013243466.1, WP_013243467.1, WP_013245130.1, WP_015273956.1, WP_013243531.1, WP_013244576.1